Model Exported from COBRA Toolbox (emilpaulitz/PCM), a genome-scale metabolic model of an organism or community that the file does not name: subsystems with one or two reactions (part 2 of 2)

1. chorismate:L-glutamine aminotransferase; 2.6.1.85
   Glutamine + H+, proton + Chorismate -> Glutamate + 4-Amino-4-deoxychorismate  (chloroplast)
   Genes: ATN13_2G28130
2. 4-amino-4-deoxychorismate pyruvate-lyase; 4.1.3.38
   4-Amino-4-deoxychorismate -> Pyruvate + H+, proton + 4-Aminobenzoate; p-ABA  (chloroplast)
   Genes: (At3g55870 and ATN13_2G28880 and ATN13_5G56810) or (At5g05730 and ATN13_2G28880 and ATN13_5G56810)
Subsystem: MetaCyc:tetrahydrofolate biosynthesis II

1. AMP:diphosphate phospho-D-ribosyltransferase, EC 2.4.2.7
   Diphosphate, Pyrophosphate + Adenosine 5-monophosphate <-> 5-Phosphoribosyl 1-pyrophosphate + Adenine  (chloroplast)
   Genes: At1g27450
Subsystem: MetaCyc:adenine and adenosine salvage II

1. 2-oxoglutaramate amidohydrolase, EC 3.5.1.111, 3.5.1.3
   H2O, water + 2-Oxoglutaramate -> Ammonia + alpha-Ketoglutarate, 2-Oxoglutarate + H+, proton  (chloroplast)
   Genes: At5g12040
   Note: Imported from aragem model, gpr from Uniprot
Subsystem: MetaCyc:S-methyl-5-thio-alpha-D-ribose 1-phosphate degradation I

1. acetaldehyde:NAD+ oxidoreductase, EC 1.2.1.3, 1.2.1.5
   H2O, water + Nicotinamide adenine dinucleotide + Acetaldehyde -> Nicotinamide adenine dinucleotide - reduced + Acetate + 2 H+, proton  (chloroplast)
   Genes: At4g34240
   Note: Imported from aragem model, gpr from Uniprot
Subsystem: MetaCyc:ethanol degradation II

1. L-tyrosine:2-oxoglutarate aminotransferase, EC 2.6.1.1, 2.6.1.9
   alpha-Ketoglutarate, 2-Oxoglutarate + H+, proton + L-Tyrosine <-> Glutamate + 3-(4-Hydroxyphenyl)pyruvate  (chloroplast)
   Genes: At1g71920 or At2g22250 or At4g31990 or At5g10330 or At5g11520
Subsystem: MetaCyc:3-(4-hydroxyphenyl)pyruvate biosynthesis

1. L-tyrosine:2-oxoglutarate aminotransferase, EC 2.6.1.1, 2.6.1.9
   alpha-Ketoglutarate, 2-Oxoglutarate + H+, proton + L-Tyrosine <-> Glutamate + 3-(4-Hydroxyphenyl)pyruvate  (chloroplast)
   Genes: At1g71920 or At2g22250 or At4g31990 or At5g10330 or At5g11520
2. 4-hydroxyphenylpyruvate:oxygen oxidoreductase (hydroxylating,decarboxylating); 1.13.11.27
   O2, oxygen + 3-(4-Hydroxyphenyl)pyruvate -> CO2, carbon dioxide + Homogentisate  (chloroplast)
   Genes: At1g06570
Subsystem: MetaCyc:L-tyrosine degradation I

1. L-cysteinylglycine dipeptidase, EC 3.4.11.1, 3.4.11.2, 3.4.11.23, 3.4.13.-
   H2O, water + Cys-Gly -> Glycine + Cysteine  (chloroplast)
   Genes: At4g30910 or At4g30920
   Note: Imported from aragem model, gpr from Uniprot
Subsystem: MetaCyc:gamma-glutamyl cycle

1. L-cysteinylglycine dipeptidase, EC 3.4.11.1, 3.4.11.2, 3.4.11.23, 3.4.13.-
   H2O, water + Cys-Gly -> Glycine + Cysteine  (chloroplast)
   Genes: At4g30910 or At4g30920
   Note: Imported from aragem model, gpr from Uniprot
Subsystem: MetaCyc:glutathione degradation

1. GTP:uridine 5'-phosphotransferase, EC 2.7.1.48
   Guanosine triphosphate + Uridine -> Guanosine diphosphate + H+, proton + Uridine 5-phosphate  (chloroplast)
   Genes: At3g27190 or At5g40870
   Note: Imported from aragem model, gpr from Uniprot
2. UMP:diphosphate phospho-alpha-D-ribosyltransferase, EC 2.4.2.9
   Diphosphate, Pyrophosphate + Uridine 5-phosphate <-> Uracil + 5-Phosphoribosyl 1-pyrophosphate  (chloroplast)
   Genes: At3g53900
Subsystem: MetaCyc:pyrimidine salvage pathway

1. 1D-myo-inositol-3-phosphate lyase (isomerizing), EC 5.5.1.4
   D-Glucose 6-phosphate -> 1D-myo-Inositol 3-phosphate  (chloroplast)
2. 1D-myo-inositol 3-phosphate phosphohydrolase, EC 3.1.3.25
   H2O, water + 1D-myo-Inositol 3-phosphate -> Orthophosphate + 2 H+, proton + myo-Inositol  (chloroplast)
   Genes: At1g31190 or At4g39120
   Note: Imported from aragem model, gpr from Uniprot
Subsystem: MetaCyc:myo-inositol biosynthesis

1. ATP:dGDP phosphotransferase, EC 2.7.4.6
   Adenosine 5-triphosphate + H+, proton + dGDP -> Adenosine 5-diphosphate + dGTP  (chloroplast)
   Genes: At4g11010 or At4g23900 or At5g63310
Subsystem: MetaCyc:guanosine deoxyribonucleotides de novo biosynthesis I

1. (R)-S-Lactoylglutathione methylglyoxal-lyase (isomerizing), EC 4.4.1.5
   (R)-S-Lactoylglutathione <-> Glutathione + H+, proton + Methylglyoxal  (chloroplast)
   Genes: At1g67280
Subsystem: MetaCyc:methylglyoxal degradation I

1. (R)-S-Lactoylglutathione methylglyoxal-lyase (isomerizing), EC 4.4.1.5
   (R)-S-Lactoylglutathione <-> Glutathione + H+, proton + Methylglyoxal  (chloroplast)
   Genes: At1g67280
Subsystem: MetaCyc:methylglyoxal degradation VIII

1. p-cumic alcohol:NAD+ oxidoreductase, EC 1.2.1.8
   H2O, water + Nicotinamide adenine dinucleotide + Betaine aldehyde <-> Nicotinamide adenine dinucleotide - reduced + 2 H+, proton + Betaine  (chloroplast)
   Genes: At1g74920
   Note: Imported from aragem model, gpr from Uniprot
Subsystem: MetaCyc:glycine betaine biosynthesis III (plants)

1. ATP:4-amino-5-hydroxymethyl-2-methylpyrimidine 5-phosphotransferase, EC 2.7.1.49
   Adenosine 5-triphosphate + H+, proton + 4-Amino-5-hydroxymethyl-2-methylpyrimidine -> Adenosine 5-diphosphate + 4-Amino-2-methyl-5-(phosphooxymethyl)pyrimidine  (chloroplast)
   Genes: At1g22940
   Note: Imported from aragem model, gpr from Uniprot
2. ATP:4-amino-2-methyl-5-phosphomethylpyrimidine phosphotransferase, EC 2.7.4.7
   Adenosine 5-triphosphate + 4-Amino-2-methyl-5-(phosphooxymethyl)pyrimidine -> Adenosine 5-diphosphate + 2 H+, proton + 4-Amino-5-hydroxymethyl-2-methylpyrimidine diphosphate  (chloroplast)
   Note: Imported from aragem model, gpr from Uniprot
Subsystem: MetaCyc:hydroxymethylpyrimidine salvage

1. 5-amino-1-(5-phospho-D-ribosyl)imidazole formate-lyase (decarboxylating, 4-amino-2-methyl-5-phosphomethylpyrimidine-forming), EC 4.1.99.17
   S-Adenosylmethionine + 5-Aminoimidazole ribonucleotide <-> Formate + L-Methionine + H+, proton + 5'-Deoxyadenosine + 4-Amino-2-methyl-5-(phosphooxymethyl)pyrimidine + CO  (chloroplast)
   Genes: At2g29630
2. ATP:4-amino-2-methyl-5-phosphomethylpyrimidine phosphotransferase, EC 2.7.4.7
   Adenosine 5-triphosphate + 4-Amino-2-methyl-5-(phosphooxymethyl)pyrimidine -> Adenosine 5-diphosphate + 2 H+, proton + 4-Amino-5-hydroxymethyl-2-methylpyrimidine diphosphate  (chloroplast)
   Note: Imported from aragem model, gpr from Uniprot
Subsystem: MetaCyc:4-amino-2-methyl-5-diphosphomethylpyrimidine biosynthesis I

1. ATP:selenate adenylyltransferase, EC 2.7.7.4
   Adenosine 5-triphosphate + H+, proton + Selenate -> Diphosphate, Pyrophosphate + Adenylyl selenate  (chloroplast)
   Genes: At1g19920 or At3g22890 or At4g14680 or At5g43780
   Note: Imported from aragem model, gpr from Uniprot
Subsystem: MetaCyc:selenate reduction

1. 7,9,7',9'-tetracis-lycopene cis-trans-isomerase, EC 5.2.1.13
   7,9,7',9'-tetracis-Lycopene -> Lycopene  (chloroplast)
   Genes: At1g06820
   Note: Imported from aragem model, gpr from Uniprot
Subsystem: Carotenoid biosynthesis

1. 7,9,7',9'-tetracis-lycopene cis-trans-isomerase, EC 5.2.1.13
   7,9,7',9'-tetracis-Lycopene -> Lycopene  (chloroplast)
   Genes: At1g06820
   Note: Imported from aragem model, gpr from Uniprot
2. 9,15,9'-tricis-zeta-carotene cis-trans-isomerase, EC 5.2.1.12
   9,15,9'-tricis-zeta-Carotene <-> 9,9'-dicis-zeta-Carotene  (chloroplast)
   Genes: At1g10830
Subsystem: MetaCyc:trans-lycopene biosynthesis II (oxygenic phototrophs and green sulfur bacteria)

1. geranyl-diphosphate:isopentenyl-diphosphate transtransferase (adding 7 isopentenyl units), EC 2.5.1.84
   3 H+, proton + 7 [PR0101] Isopentenyl_diphosphate + Geranyl_diphosphate -> 7 Diphosphate, Pyrophosphate + all-trans-Nonaprenyl diphosphate  (chloroplast)
   Note: Imported from aragem model, gpr from Uniprot
Subsystem: MetaCyc:nonaprenyl diphosphate biosynthesis I

1. geranylgeranyl-diphosphate:isopentenyl-diphosphate transtransferase (adding 5 isopentenyl units; 2.5.1.85
   3 H+, proton + 5 [PR0101] Isopentenyl_diphosphate + Geranylgeranyl_diphosphate -> 5 Diphosphate, Pyrophosphate + all-trans-Nonaprenyl diphosphate  (chloroplast)
   Genes: At1g17050 or At1g78510
Subsystem: MetaCyc:nonaprenyl diphosphate biosynthesis II

1. L-arginine amidinohydrolase, EC 3.5.3.1
   H2O, water + L-Arginine <-> L-Ornithine + Urea  (chloroplast)
   Genes: At4g08870
   Note: Imported from aragem model, gpr from Uniprot
2. L-ornithine:2-oxo-acid aminotransferase, EC 2.6.1.13
   alpha-Ketoglutarate, 2-Oxoglutarate + L-Ornithine + H+, proton <-> Glutamate + L-glutamic  (chloroplast)
   Note: Evidence and GPR from Uniprot or BRENDA
Subsystem: MetaCyc:L-arginine degradation I (arginase pathway)

1. L-arginine amidinohydrolase, EC 3.5.3.1
   H2O, water + L-Arginine <-> L-Ornithine + Urea  (chloroplast)
   Genes: At4g08870
   Note: Imported from aragem model, gpr from Uniprot
Subsystem: MetaCyc:putrescine biosynthesis III

1. chorismate hydroxymutase, EC 5.4.4.2
   2 H+, proton + Chorismate <-> Isochorismate  (chloroplast)
   Genes: At1g18870 or At1g74710
Subsystem: MetaCyc:salicylate biosynthesis I

1. chorismate hydroxymutase, EC 5.4.4.2
   2 H+, proton + Chorismate <-> Isochorismate  (chloroplast)
   Genes: At1g18870 or At1g74710
Subsystem: MetaCyc:salicylate biosynthesis II

1. chorismate hydroxymutase, EC 5.4.4.2
   2 H+, proton + Chorismate <-> Isochorismate  (chloroplast)
   Genes: At1g18870 or At1g74710
2. Isochorismate transporter, precursor for SA production
   Isochorismate [chloroplast] -> Isochorismate [cytosol]
Subsystem: Salicylic acid biosynthesis

1. UDP-glucose:D-glucose-6-phosphate 1-alpha-D-glucosyltransferase, EC 2.4.1.15
   UDP-Glucose + D-Glucose 6-phosphate -> Uridine diphosphate + H+, proton + alpha,alpha'-Trehalose 6-phosphate  (chloroplast)
   Note: Evidence and GPR from Uniprot or BRENDA
2. trehalose-6-phosphate phosphohydrolase, EC 3.1.3.12
   H2O, water + alpha,alpha'-Trehalose 6-phosphate -> Orthophosphate + 2 H+, proton + alpha,alpha-Trehalose  (chloroplast)
   Note: Imported from aragem model, gpr from Uniprot
Subsystem: MetaCyc:trehalose biosynthesis I

1. UMP:diphosphate phospho-alpha-D-ribosyltransferase, EC 2.4.2.9
   Diphosphate, Pyrophosphate + Uridine 5-phosphate <-> Uracil + 5-Phosphoribosyl 1-pyrophosphate  (chloroplast)
   Genes: At3g53900
Subsystem: MetaCyc:pyrimidine nucleobases salvage I

1. L-arginine carboxy-lyase (agmatine-forming), EC 4.1.1.19
   L-Arginine -> CO2, carbon dioxide + Agmatine  (chloroplast)
   Genes: At2g16500 or At4g34710
   Note: Imported from aragem model, gpr from Uniprot
2. agmatine amidinohydrolase, EC 3.5.3.11
   H2O, water + Agmatine -> Urea + Putrescine  (chloroplast)
   Genes: At4g08870
   Note: Imported from aragem model, gpr from Uniprot
Subsystem: MetaCyc:putrescine biosynthesis I

1. L-arginine carboxy-lyase (agmatine-forming), EC 4.1.1.19
   L-Arginine -> CO2, carbon dioxide + Agmatine  (chloroplast)
   Genes: At2g16500 or At4g34710
   Note: Imported from aragem model, gpr from Uniprot
Subsystem: MetaCyc:putrescine biosynthesis II

1. O-succinyl-L-homoserine succinate-lyase (adding cysteine), EC 2.5.1.48
   Cysteine + O-Succinyl-L-homoserine <-> Cystathionine + Succinate  (chloroplast)
   Note: Imported from aragem model, gpr from Uniprot
2. L-serine hydro-lyase (adding homocysteine; L-cystathionine-forming), EC 4.2.1.22
   Serine + Homocysteine <-> H2O, water + Cystathionine  (chloroplast)
   Note: Evidence and GPR from Uniprot or BRENDA
Subsystem: MetaCyc:homocysteine and cysteine interconversion

1. acetyl-CoA:oxaloacetate C-acetyltransferase [(pro-S)-carboxymethyl-forming, ADP-phosphorylating], EC 2.3.3.8
   Adenosine 5-triphosphate + Coenzyme A + Citrate -> Adenosine 5-diphosphate + Orthophosphate + [FA0705] CoA 2:0 [Acetyl coenzyme A] + Oxaloacetate  (chloroplast)
   Note: Imported from aragem model, gpr from Uniprot
Subsystem: MetaCyc:acetyl-CoA biosynthesis from citrate

1. sulfite:oxygen oxidoreductase, EC 1.8.3.1
   H2O, water + O2, oxygen + Sulfite -> Hydrogen peroxide + Sulfate  (chloroplast)
   Note: Imported from aragem model, gpr from Uniprot
Subsystem: MetaCyc:sulfite oxidation IV (sulfite oxidase)

1. 1D-myo-inositol-3-phosphate lyase (isomerizing), EC 5.5.1.4
   D-Glucose 6-phosphate -> 1D-myo-Inositol 3-phosphate  (chloroplast)
2. ATP:1D-myo-inositol 3-phosphotransferase;, EC 2.7.1.64
   Adenosine 5-triphosphate + H+, proton + myo-Inositol -> Adenosine 5-diphosphate + 1D-myo-Inositol 3-phosphate  (chloroplast)
   Note: Evidence and GPR from Uniprot or BRENDA
Subsystem: MetaCyc:1D-myo-inositol hexakisphosphate biosynthesis III (Spirodela polyrrhiza)

1. deoxycytidine aminohydrolase, EC 3.5.4.5
   H2O, water + H+, proton + Deoxycytidine -> Ammonia + Deoxyuridine  (chloroplast)
   Note: Evidence and GPR from Uniprot or BRENDA
2. ATP:deoxyuridine 5'-phosphotransferase, EC 2.7.1.145, 2.7.1.21
   Adenosine 5-triphosphate + H+, proton + Deoxyuridine -> Adenosine 5-diphosphate + dUMP  (chloroplast)
   Note: Imported from aragem model, gpr from Uniprot
Subsystem: MetaCyc:pyrimidine deoxyribonucleosides salvage

1. acetaldehyde:NAD+ oxidoreductase (CoA-acetylating), EC 1.2.1.10
   Nicotinamide adenine dinucleotide + Coenzyme A + Acetaldehyde <-> Nicotinamide adenine dinucleotide - reduced + [FA0705] CoA 2:0 [Acetyl coenzyme A] + H+, proton  (chloroplast)
   Note: Imported from aragem model, gpr from Uniprot
Subsystem: Benzoate degradation

1. acetaldehyde:NAD+ oxidoreductase (CoA-acetylating), EC 1.2.1.10
   Nicotinamide adenine dinucleotide + Coenzyme A + Acetaldehyde <-> Nicotinamide adenine dinucleotide - reduced + [FA0705] CoA 2:0 [Acetyl coenzyme A] + H+, proton  (chloroplast)
   Note: Imported from aragem model, gpr from Uniprot
Subsystem: Degradation of aromatic compounds

1. acetaldehyde:NAD+ oxidoreductase (CoA-acetylating), EC 1.2.1.10
   Nicotinamide adenine dinucleotide + Coenzyme A + Acetaldehyde <-> Nicotinamide adenine dinucleotide - reduced + [FA0705] CoA 2:0 [Acetyl coenzyme A] + H+, proton  (chloroplast)
   Note: Imported from aragem model, gpr from Uniprot
Subsystem: Dioxin degradation

1. acetaldehyde:NAD+ oxidoreductase (CoA-acetylating), EC 1.2.1.10
   Nicotinamide adenine dinucleotide + Coenzyme A + Acetaldehyde <-> Nicotinamide adenine dinucleotide - reduced + [FA0705] CoA 2:0 [Acetyl coenzyme A] + H+, proton  (chloroplast)
   Note: Imported from aragem model, gpr from Uniprot
Subsystem: Xylene degradation

1. glutathione:dehydroascorbate oxidoreductase, EC 1.8.5.1
   2 Glutathione + Dehydroascorbate -> Ascorbate + Glutathione disulfide  (chloroplast)
   Genes: At5g16710
   Note: Imported from aragem model, gpr from Uniprot
2. L-ascorbate:oxygen oxidoreductase, EC 1.10.3.3
   O2, oxygen + 2 Ascorbate -> 2 H2O, water + 2 Dehydroascorbate  (chloroplast)
   Note: Imported from aragem model, gpr from Uniprot
Subsystem: Ascorbate and aldarate metabolism

1. L-glutamate:NAD+ oxidoreductase (deaminating), EC 1.4.1.14, 1.4.1.2, 1.4.1.3
   H2O, water + Nicotinamide adenine dinucleotide + Glutamate <-> Nicotinamide adenine dinucleotide - reduced + Ammonia + alpha-Ketoglutarate, 2-Oxoglutarate + H+, proton  (chloroplast)
   Genes: At5g53460
   Note: Imported from aragem model, gpr from Uniprot
Subsystem: MetaCyc:L-alanine degradation II (to D-lactate)

1. L-glutamate:NAD+ oxidoreductase (deaminating), EC 1.4.1.14, 1.4.1.2, 1.4.1.3
   H2O, water + Nicotinamide adenine dinucleotide + Glutamate <-> Nicotinamide adenine dinucleotide - reduced + Ammonia + alpha-Ketoglutarate, 2-Oxoglutarate + H+, proton  (chloroplast)
   Genes: At5g53460
   Note: Imported from aragem model, gpr from Uniprot
Subsystem: MetaCyc:L-glutamate degradation I

1. protoheme,reduced ferredoxin:oxygen oxidoreductase (alpha-methene-oxidizing, hydroxylating), EC 1.14.15.20
   3 O2, oxygen + 8 H+, proton + 6 Reduced ferredoxin + Heme -> 3 H2O, water + 6 Oxidized ferredoxin + Fe2+ + CO + Biliverdin  (chloroplast)
   Note: Imported from aragem model, gpr from Uniprot
2. (3Z)-phytochromobilin:ferredoxin oxidoreductase, EC 1.3.7.4
   4 H+, proton + 2 Reduced ferredoxin + Biliverdin -> 2 Oxidized ferredoxin + (3Z)-Phytochromobilin  (chloroplast)
   Genes: At3g09150
   Note: Evidence and GPR from Uniprot or BRENDA
Subsystem: MetaCyc:phytochromobilin biosynthesis

1. acetyl-CoA:aralkylamine N-acetyltransferase, EC 2.3.1.87
   [FA0705] CoA 2:0 [Acetyl coenzyme A] + Serotonin -> Coenzyme A + N-Acetylserotonin  (chloroplast)
   Genes: At1g26220 or At1g32070
   Note: Imported from aragem model, gpr from Uniprot
Subsystem: Tryptophan metabolism

1. geranyl-diphosphate diphosphate-lyase [cyclizing; (4S)-limonene-forming], EC 4.2.3.16
   Geranyl_diphosphate -> Diphosphate, Pyrophosphate + (S)-Limonene  (chloroplast)
   Note: Imported from aragem model, gpr from Uniprot
Subsystem: MetaCyc:monoterpene biosynthesis

1. geranyl-diphosphate diphosphate-lyase [cyclizing; (4S)-limonene-forming], EC 4.2.3.16
   Geranyl_diphosphate -> Diphosphate, Pyrophosphate + (S)-Limonene  (chloroplast)
   Note: Imported from aragem model, gpr from Uniprot
2. geranyl-diphosphate diphosphate-lyase [(3S)-linalool-forming], EC 4.2.3.25
   H2O, water + Geranyl_diphosphate -> Diphosphate, Pyrophosphate + (+)-Linalool  (chloroplast)
   Genes: At1g61680
   Note: Evidence and GPR from Uniprot or BRENDA
Subsystem: Monoterpenoid biosynthesis

1. ent-copalyl-diphosphate diphosphate-lyase, EC 4.2.3.19
   ent-Copalyl diphosphate -> Diphosphate, Pyrophosphate + 3 H+, proton + ent-Kaurene  (chloroplast)
   Genes: At1g79460
   Note: Imported from aragem model, gpr from Uniprot
2. ent-copalyl-diphosphate lyase, EC 5.5.1.13
   3 H+, proton + Geranylgeranyl_diphosphate -> ent-Copalyl diphosphate  (chloroplast)
   Genes: At4g02780
   Note: Imported from aragem model, gpr from Uniprot
Subsystem: MetaCyc:ent-kaurene biosynthesis I

1. R11100, EC 4.1.99.1, 4.1.99.2, 4.3.1.17, 4.3.3.8
   Dehydroalanine -> 2-Iminopropanoate  (chloroplast)
   Note: Evidence and GPR from Uniprot or BRENDA
2. 2-iminopropanoate aminohydrolase, EC 3.5.99.10, 4.1.99.1, 4.1.99.2, 4.3.1.17
   H2O, water + 2-Iminopropanoate -> Ammonia + Pyruvate  (chloroplast)
   Note: Evidence and GPR from Uniprot or BRENDA
Subsystem: MetaCyc:D-serine degradation

1. (6S)-6beta-hydroxy-1,4,5,6-tetrahydronicotinamide-adenine dinucleotide hydro-lyase (ATP-hydrolysing, NADH-forming), EC 4.2.1.93
   Adenosine 5-triphosphate + (6S)-6beta-Hydroxy-1,4,5,6-tetrahydronicotinamide-adenine dinucleotide -> Nicotinamide adenine dinucleotide - reduced + Adenosine 5-diphosphate + Orthophosphate + 3 H+, proton  (chloroplast)
   Genes: At5g19150
   Note: Evidence and GPR from Uniprot or BRENDA
Subsystem: MetaCyc:NADH repair (eukaryotes)

1. (6S)-6beta-hydroxy-1,4,5,6-tetrahydronicotinamide-adenine-dinucleotide-phosphate hydro-lyase (ATP-hydrolysing; NADPH-forming), EC 4.2.1.93
   Adenosine 5-triphosphate + (6S)-6beta-Hydroxy-1,4,5,6-tetrahydronicotinamide-adenine dinucleotide phosphate -> Nicotinamide adenine dinucleotide phosphate - reduced + Adenosine 5-diphosphate + Orthophosphate + H+, proton  (chloroplast)
   Genes: At5g19150
   Note: Evidence and GPR from Uniprot or BRENDA
Subsystem: MetaCyc:NADPH repair (eukaryotes)

1. ATP:L-methionine S-adenosyltransferase, EC 2.5.1.6
   H2O, water + Adenosine 5-triphosphate + L-Methionine -> Orthophosphate + Diphosphate, Pyrophosphate + S-Adenosylmethionine  (chloroplast)
   Note: Evidence and GPR from Uniprot or BRENDA
2. S-adenosyl-L-homocysteine hydrolase, EC 3.13.2.1
   H2O, water + Adenosylhomocysteine -> Homocysteine + Adenosine  (chloroplast)
   Note: Evidence and GPR from Uniprot or BRENDA
Subsystem: MetaCyc:L-methionine degradation I (to L-homocysteine)

1. ATP:L-methionine S-adenosyltransferase, EC 2.5.1.6
   H2O, water + Adenosine 5-triphosphate + L-Methionine -> Orthophosphate + Diphosphate, Pyrophosphate + S-Adenosylmethionine  (chloroplast)
   Note: Evidence and GPR from Uniprot or BRENDA
Subsystem: MetaCyc:S-adenosyl-L-methionine biosynthesis

1. ATP:L-methionine S-adenosyltransferase, EC 2.5.1.6
   H2O, water + Adenosine 5-triphosphate + L-Methionine -> Orthophosphate + Diphosphate, Pyrophosphate + S-Adenosylmethionine  (chloroplast)
   Note: Evidence and GPR from Uniprot or BRENDA
Subsystem: MetaCyc:ethene biosynthesis I (plants)

1. ATP:adenosine 5'-phosphotransferase, EC 2.7.1.20
   Adenosine 5-triphosphate + Adenosine -> Adenosine 5-diphosphate + Adenosine 5-monophosphate + H+, proton  (chloroplast)
   Note: Evidence and GPR from Uniprot or BRENDA
Subsystem: MetaCyc:adenine and adenosine salvage VI

1. cytidine-5'-monophosphate phosphohydrolase, EC 3.1.3.5, 3.1.3.91
   H2O, water + Cytidine 5-monophosphate -> Orthophosphate + Cytidine  (chloroplast)
   Note: Evidence and GPR from Uniprot or BRENDA
2. uridine 5'-monophosphate phosphohydrolase, EC 3.1.3.5
   H2O, water + Uridine 5-phosphate -> Orthophosphate + Uridine  (chloroplast)
   Note: Evidence and GPR from Uniprot or BRENDA
Subsystem: MetaCyc:UTP and CTP dephosphorylation I

1. L-ornithine:2-oxo-acid aminotransferase, EC 2.6.1.13
   alpha-Ketoglutarate, 2-Oxoglutarate + L-Ornithine + H+, proton <-> Glutamate + L-glutamic  (chloroplast)
   Note: Evidence and GPR from Uniprot or BRENDA
Subsystem: MetaCyc:L-ornithine biosynthesis II

1. AMP aminohydrolase, EC 3.5.4.17, 3.5.4.6
   H2O, water + Adenosine 5-monophosphate + H+, proton -> Ammonia + Inosine 5-Monophosphate  (chloroplast)
   Note: Evidence and GPR from Uniprot or BRENDA
2. IMP:NAD+ oxidoreductase, EC 1.1.1.205
   H2O, water + Nicotinamide adenine dinucleotide + H+, proton + Inosine 5-Monophosphate <-> Nicotinamide adenine dinucleotide - reduced + Xanthosine 5'-phosphate  (chloroplast)
   Note: Evidence and GPR from Uniprot or BRENDA
Subsystem: MetaCyc:adenosine nucleotides degradation I

1. guanosine 5'-monophosphate phosphohydrolase, EC 3.1.3.5
   H2O, water + GMP -> Orthophosphate + 2 H+, proton + Guanosine  (chloroplast)
   Note: Evidence and GPR from Uniprot or BRENDA
Subsystem: MetaCyc:guanosine nucleotides degradation I

1. guanosine 5'-monophosphate phosphohydrolase, EC 3.1.3.5
   H2O, water + GMP -> Orthophosphate + 2 H+, proton + Guanosine  (chloroplast)
   Note: Evidence and GPR from Uniprot or BRENDA
Subsystem: MetaCyc:guanosine nucleotides degradation II

1. (2E,6E)-farnesyl-diphosphate:isopentenyl-diphosphate farnesyltranstransferase (adding 3 isopentenyl units), EC 2.5.1.83
   3 H+, proton + 3 [PR0101] Isopentenyl_diphosphate + [PR010301] trans_trans-Farnesyl_diphosphate -> 3 Diphosphate, Pyrophosphate + all-trans-Hexaprenyl diphosphate  (chloroplast)
   Note: Evidence and GPR from Uniprot or BRENDA
Subsystem: MetaCyc:hexaprenyl diphosphate biosynthesis

1. (2E,6E)-farnesyl-diphosphate:isopentenyl-diphosphate farnesyltranstransferase (adding 4 isopentenyl units), EC 2.5.1.30
   3 H+, proton + 4 [PR0101] Isopentenyl_diphosphate + [PR010301] trans_trans-Farnesyl_diphosphate -> 4 Diphosphate, Pyrophosphate + all-trans-Heptaprenyl diphosphate  (chloroplast)
   Note: Evidence and GPR from Uniprot or BRENDA
Subsystem: MetaCyc:heptaprenyl diphosphate biosynthesis

1. 4-hydroxyphenylpyruvate:oxygen oxidoreductase (hydroxylating,decarboxylating); 1.13.11.27
   O2, oxygen + 3-(4-Hydroxyphenyl)pyruvate -> CO2, carbon dioxide + Homogentisate  (chloroplast)
   Genes: At1g06570
Subsystem: MetaCyc:plastoquinol-9 biosynthesis I

1. (2E,6E)-farnesyl-diphosphate:isopentenyl-diphosphate farnesyltranstransferase (adding 5 isopentenyl units), EC 2.5.1.90
   3 H+, proton + 5 [PR0101] Isopentenyl_diphosphate + [PR010301] trans_trans-Farnesyl_diphosphate -> 5 Diphosphate, Pyrophosphate + all-trans-Octaprenyl diphosphate  (chloroplast)
   Note: Evidence and GPR from Uniprot or BRENDA
Subsystem: MetaCyc:octaprenyl diphosphate biosynthesis

1. dUTP nucleotidohydrolase, EC 3.6.1.23
   H2O, water + H+, proton + dUTP -> Diphosphate, Pyrophosphate + dUMP  (chloroplast)
   Note: Evidence and GPR from Uniprot or BRENDA
Subsystem: MetaCyc:pyrimidine deoxyribonucleotides dephosphorylation

1. cytidine aminohydrolase, EC 3.5.4.5
   H2O, water + H+, proton + Cytidine -> Ammonia + Uridine  (chloroplast)
   Note: Evidence and GPR from Uniprot or BRENDA
Subsystem: MetaCyc:pyrimidine ribonucleosides salvage II

1. urea amidohydrolase, EC 3.5.1.5
   H2O, water + 2 H+, proton + Urea -> CO2, carbon dioxide + 2 Ammonia  (chloroplast)
   Note: Evidence and GPR from Uniprot or BRENDA
Subsystem: MetaCyc:urea degradation II

1. ATP:pseudouridine 5'-phosphotransferase, EC 2.7.1.83
   Adenosine 5-triphosphate + H+, proton + Pseudouridine -> Adenosine 5-diphosphate + Pseudouridine 5'-phosphate  (chloroplast)
   Note: Evidence and GPR from Uniprot or BRENDA
2. uracil hydro-lyase (adding D-ribose 5-phosphate;pseudouridine-5'-phosphate-forming), EC 4.2.1.70
   2 H+, proton + Uracil + D-Ribose 5-phosphate <-> H2O, water + Pseudouridine 5'-phosphate  (chloroplast)
   Note: Evidence and GPR from Uniprot or BRENDA
Subsystem: MetaCyc:pseudouridine degradation

1. GDP-alpha-D-mannose 4,6-hydro-lyase (GDP-4-dehydro-alpha-D-rhamnose-forming);, EC 4.2.1.47
   GDP-mannose -> H2O, water + GDP-4-dehydro-6-deoxy-D-mannose  (chloroplast)
   Genes: At5g66280
   Note: Evidence and GPR from Uniprot or BRENDA
Subsystem: MetaCyc:GDP-L-fucose biosynthesis I (from GDP-D-mannose)

1. L-asparagine amidohydrolase, EC 3.5.1.1, 3.5.1.38, 3.5.5.4
   H2O, water + L-Asparagine -> Ammonia + Aspartate  (chloroplast)
   Note: Evidence and GPR from Uniprot or BRENDA
Subsystem: MetaCyc:L-asparagine degradation I

1. ATP:guanosine 5'-phosphotransferase, EC 2.7.1.73
   Adenosine 5-triphosphate + H+, proton + Guanosine -> Adenosine 5-diphosphate + GMP  (chloroplast)
   Note: Evidence and GPR from Uniprot or BRENDA
Subsystem: MetaCyc:guanine and guanosine salvage III

1. succinate-semialdehyde:NAD+ oxidoreductase, EC 1.2.1.16, 1.2.1.24
   H2O, water + Nicotinamide adenine dinucleotide + Succinate semialdehyde -> Nicotinamide adenine dinucleotide - reduced + H+, proton + Succinate  (chloroplast)
   Note: Evidence and GPR from Uniprot or BRENDA
2. 4-aminobutanoate:2-oxoglutarate aminotransferase, EC 2.6.1.19
   alpha-Ketoglutarate, 2-Oxoglutarate + H+, proton + 4-Aminobutanoate <-> Glutamate + Succinate semialdehyde  (chloroplast)
   Note: Evidence and GPR from Uniprot or BRENDA
Subsystem: MetaCyc:4-aminobutanoate degradation I

1. succinate-semialdehyde:NAD+ oxidoreductase, EC 1.2.1.16, 1.2.1.24
   H2O, water + Nicotinamide adenine dinucleotide + Succinate semialdehyde -> Nicotinamide adenine dinucleotide - reduced + H+, proton + Succinate  (chloroplast)
   Note: Evidence and GPR from Uniprot or BRENDA
Subsystem: MetaCyc:4-aminobutanoate degradation IV

1. succinate-semialdehyde:NAD+ oxidoreductase, EC 1.2.1.16, 1.2.1.24
   H2O, water + Nicotinamide adenine dinucleotide + Succinate semialdehyde -> Nicotinamide adenine dinucleotide - reduced + H+, proton + Succinate  (chloroplast)
   Note: Evidence and GPR from Uniprot or BRENDA
Subsystem: Tyrosine metabolism

1. L-cysteine hydrogen-sulfide-lyase (adding HCN), EC 4.4.1.9
   Cysteine + Hydrogen cyanide <-> H+, proton + Hydrosulfide + 3-Cyano-L-alanine  (chloroplast)
   Note: Evidence and GPR from Uniprot or BRENDA
Subsystem: MetaCyc:cyanide degradation

1. L-cysteine hydrogen-sulfide-lyase (adding HCN), EC 4.4.1.9
   Cysteine + Hydrogen cyanide <-> H+, proton + Hydrosulfide + 3-Cyano-L-alanine  (chloroplast)
   Note: Evidence and GPR from Uniprot or BRENDA
2. L-asparagine hydro-lyase (3-cyanoalanine-forming), EC 3.5.5.4, 4.2.1.65
   H2O, water + 3-Cyano-L-alanine -> L-Asparagine  (chloroplast)
   Note: Evidence and GPR from Uniprot or BRENDA
Subsystem: MetaCyc:cyanide detoxification I

1. D-mannose-6-phosphate aldose-ketose-isomerase, EC 5.3.1.8
   2 H+, proton + D-Mannose 6-phosphate <-> D-Fructose 6-phosphate  (chloroplast)
   Note: Evidence and GPR from Uniprot or BRENDA
Subsystem: MetaCyc:D-mannose degradation I

1. D-mannose-6-phosphate aldose-ketose-isomerase, EC 5.3.1.8
   2 H+, proton + D-Mannose 6-phosphate <-> D-Fructose 6-phosphate  (chloroplast)
   Note: Evidence and GPR from Uniprot or BRENDA
Subsystem: MetaCyc:mannitol biosynthesis

1. D-mannose-6-phosphate aldose-ketose-isomerase, EC 5.3.1.8
   2 H+, proton + D-Mannose 6-phosphate <-> D-Fructose 6-phosphate  (chloroplast)
   Note: Evidence and GPR from Uniprot or BRENDA
Subsystem: MetaCyc:mannitol degradation II

1. ATP:glycerol 3-phosphotransferase, EC 2.7.1.30
   Adenosine 5-triphosphate + Glycerol <-> Adenosine 5-diphosphate + H+, proton + sn-Glycerol 3-phosphate  (chloroplast)
   Note: Evidence and GPR from Uniprot or BRENDA
Subsystem: MetaCyc:glycerol degradation I

1. L-serine:pyruvate aminotransferase, EC 2.6.1.51
   Pyruvate + Serine + H+, proton <-> L-Alanine + Hydroxypyruvate  (chloroplast)
   Note: Evidence and GPR from Uniprot or BRENDA
Subsystem: MetaCyc:L-serine biosynthesis II

1. L-threonine acetaldehyde-lyase (glycine-forming), EC 4.1.2.48, 4.1.2.5
   L-Threonine <-> Glycine + Acetaldehyde  (chloroplast)
   Note: Evidence and GPR from Uniprot or BRENDA
Subsystem: MetaCyc:glycine biosynthesis

1. malonyl-CoA carboxy-lyase (acetyl-CoA-forming), EC 4.1.1.9
   H+, proton + [FA0705] CoA 3:1;O2 [Malonyl-Coenzyme A] -> CO2, carbon dioxide + [FA0705] CoA 2:0 [Acetyl coenzyme A]  (chloroplast)
   Note: Evidence and GPR from Uniprot or BRENDA
Subsystem: Propanoate metabolism